Cardiolipin Biosynthesis CL(14:0/a-21:0/i-22:0/i-24:0) (SMP0277327)

Organism: Mus musculus
Category: Metabolite Pathway / Metabolic

Description
Cardiolipin (CL) is an important component of the inner mitochondrial membrane where it constitutes about 20% of the total lipid composition. It is essential for the optimal function of numerous enzymes that are involved in mitochondrial energy metabolism (Wikipedia). Cardiolipin biosynthesis occurs mainly in the mitochondria, but there also exists an alternative synthesis route for CDP-diacylglycerol that takes place in the endoplasmic reticulum. This second route may supplement this pathway. All membrane-localized enzymes are coloured dark green in the image. First, dihydroxyacetone phosphate (or glycerone phosphate) from glycolysis is used by the cytosolic enzyme glycerol-3-phosphate dehydrogenase [NAD(+)] to synthesize sn-glycerol 3-phosphate. Second, the mitochondrial outer membrane enzyme glycerol-3-phosphate acyltransferase esterifies an acyl-group to the sn-1 position of sn-glycerol 3-phosphate to form 1-acyl-sn-glycerol 3-phosphate (lysophosphatidic acid or LPA). Third, the enzyme 1-acyl-sn-glycerol-3-phosphate acyltransferase converts LPA into phosphatidic acid (PA or 1,2-diacyl-sn-glycerol 3-phosphate) by esterifying an acyl-group to the sn-2 position of the glycerol backbone. PA is then transferred to the inner mitochondrial membrane to continue cardiolipin synthesis. Fourth, magnesium-dependent phosphatidate cytidylyltransferase catalyzes the conversion of PA into CDP-diacylglycerol. Fifth, CDP-diacylglycerol--glycerol-3-phosphate 3-phosphatidyltransferase synthesizes phosphatidylglycerophosphate (PGP). Sixth, phosphatidylglycerophosphatase and protein-tyrosine phosphatase dephosphorylates PGP to form phosphatidylglycerol (PG). Last, cardiolipin synthase catalyzes the synthesis of cardiolipin by transferring a phosphatidyl group from a second CDP-diacylglycerol to PG. It requires a divalent metal cation cofactor.

References
PMID 3027100, PMID 3755721, PMID 3015943, PMID 1721057, PMID 16682971, PMID 16141072